One subsystem of GCA_900537995.1 (dienerlab/2026_strain_course), a genome-scale metabolic model of an organism or community that the file does not name: 7 reactions and 5 genes.

reaction | equation | compartment | EC | gene rule | PMID
L-Aspartate:2-oxoglutarate aminotransferase | 2-Oxoglutarate + L-Aspartate <=> L-Glutamate + Oxaloacetate | cytosol | 2.6.1.1, 2.6.1.57, 2.6.1.27 | LR027880_1_1170 or LR027880_1_3158 or LR027880_1_3171 or LR027880_1_3347 or LR027880_1_3882 | -
L-Phenylalanine:2-oxoglutarate aminotransferase | 2-Oxoglutarate + L-Phenylalanine <=> L-Glutamate + Phenylpyruvate | cytosol | 2.6.1.1, 2.6.1.57, 2.6.1.27 | LR027880_1_1170 or LR027880_1_3158 or LR027880_1_3171 or LR027880_1_3347 or LR027880_1_3882 | -
L-Tyrosine:2-oxoglutarate aminotransferase | 2-Oxoglutarate + L-Tyrosine <=> L-Glutamate + p-hydroxyphenylpyruvate | cytosol | 2.6.1.1, 2.6.1.57, 2.6.1.27 | LR027880_1_1170 or LR027880_1_3158 or LR027880_1_3171 or LR027880_1_3347 or LR027880_1_3882 | -
L-Cysteine:2-oxoglutarate aminotransferase | 2-Oxoglutarate + L-Cysteine <=> L-Glutamate + Mercaptopyruvate | cytosol | 2.6.1.1, 2.6.1.57, 2.6.1.27 | LR027880_1_1170 or LR027880_1_3158 or LR027880_1_3171 or LR027880_1_3347 or LR027880_1_3882 | -
L-Cysteate:2-oxoglutarate aminotransferase | 2-Oxoglutarate + L-Cysteate <=> L-Glutamate + 3-Sulfopyruvate | cytosol | 2.6.1.1, 2.6.1.57, 2.6.1.27 | LR027880_1_1170 or LR027880_1_3158 or LR027880_1_3171 or LR027880_1_3347 or LR027880_1_3882 | -
3-Sulfino-L-alanine:2-oxoglutarate aminotransferase | 2-Oxoglutarate + 3-Sulfinoalanine <=> L-Glutamate + 3-Sulfinopyruvate | cytosol | 2.6.1.1, 2.6.1.57, 2.6.1.27 | LR027880_1_1170 or LR027880_1_3158 or LR027880_1_3171 or LR027880_1_3347 or LR027880_1_3882 | -
L-erythro-4-Hydroxyglutamate:2-oxoglutarate aminotransferase | 2-Oxoglutarate + (2S,4R)-2-amino-4-hydroxypentanedioate <=> L-Glutamate + (2R)-2-hydroxy-4-oxopentanedioate | cytosol | 2.6.1.1, 2.6.1.57, 2.6.1.27 | LR027880_1_1170 or LR027880_1_3158 or LR027880_1_3171 or LR027880_1_3347 or LR027880_1_3882 | -

Genes: LR027880_1_1170, LR027880_1_3158, LR027880_1_3171, LR027880_1_3347, LR027880_1_3882

Subsystem: sulfolactate degradation III